# Microbial metabolism in diverse environments - Vreelandella venusta Y2 (part 1 of 2)
KEGG pathway hhh01120
Organism: Vreelandella venusta Y2 (Prokaryotes > Bacteria > other Gammaproteobacteria > Vreelandella)
The steps and any description are KEGG's general ones. This genome's genes are matched to them by orthology.
Only part of this genome's gene assignments is listed here.
Class: Pathway map

## Benzoate degradation, benzoate => catechol / methylbenzoate => methylcatechol (module M00551, complete in this genome)
1) Benzoate <=> (1R,6S)-1,6-Dihydroxycyclohexa-2,4-diene-1-carboxylate. Benzoate + NADH + H+ + Oxygen <=> (1R,6S)-1,6-Dihydroxycyclohexa-2,4-diene-1-carboxylate + NAD+ (R05621, EC 1.14.12.10). Catalysed by benzoate/toluate 1,2-dioxygenase subunit alpha: CLM76_07025, CLM76_07055; benzoate/toluate 1,2-dioxygenase subunit beta: benB (CLM76_07030), benB (CLM76_07060); benzoate/toluate 1,2-dioxygenase reductase component: CLM76_07035.
2) (1R,6S)-1,6-Dihydroxycyclohexa-2,4-diene-1-carboxylate <=> Catechol. (1R,6S)-1,6-Dihydroxycyclohexa-2,4-diene-1-carboxylate + NAD+ <=> Catechol + NADH + CO2 + H+ (R00813, EC 1.3.1.25). Catalysed by dihydroxycyclohexadiene carboxylate dehydrogenase: benD (CLM76_07040).
3) New starting compound: Toluate <=> cis-1,2-Dihydroxy-4-methylcyclohexa-3,5-diene-1-carboxylate. Toluate + Oxygen + NADH + H+ <=> cis-1,2-Dihydroxy-4-methylcyclohexa-3,5-diene-1-carboxylate + NAD+ (R05290, EC 1.14.12.-). Catalysed by benzoate/toluate 1,2-dioxygenase subunit alpha: CLM76_07025, CLM76_07055; benzoate/toluate 1,2-dioxygenase subunit beta: benB; benzoate/toluate 1,2-dioxygenase reductase component: CLM76_07035.
4) cis-1,2-Dihydroxy-4-methylcyclohexa-3,5-diene-1-carboxylate <=> 4-Methylcatechol. cis-1,2-Dihydroxy-4-methylcyclohexa-3,5-diene-1-carboxylate + NAD+ <=> 4-Methylcatechol + CO2 + NADH + H+ (R05292, EC 1.3.1.67). Catalysed by dihydroxycyclohexadiene carboxylate dehydrogenase: benD.
5) New starting compound: o-Toluate <=> 1,2-Dihydroxy-6-methylcyclohexa-3,5-dienecarboxylate. o-Toluate + Oxygen + NADH + H+ <=> 1,2-Dihydroxy-6-methylcyclohexa-3,5-dienecarboxylate + NAD+ (R05428, EC 1.14.12.-). Catalysed by benzoate/toluate 1,2-dioxygenase subunit alpha: CLM76_07025, CLM76_07055; benzoate/toluate 1,2-dioxygenase subunit beta: benB; benzoate/toluate 1,2-dioxygenase reductase component: CLM76_07035.
6) 1,2-Dihydroxy-6-methylcyclohexa-3,5-dienecarboxylate <=> 2,3-Dihydroxytoluene. 1,2-Dihydroxy-6-methylcyclohexa-3,5-dienecarboxylate + NAD+ <=> 2,3-Dihydroxytoluene + NADH + CO2 + H+ (R05314, EC 1.3.1.68). Catalysed by dihydroxycyclohexadiene carboxylate dehydrogenase: benD.
7) New starting compound: m-Methylbenzoate <=> 1,6-Dihydroxy-5-methylcyclohexa-2,4-dienecarboxylate. m-Methylbenzoate + NADH + Oxygen + H+ <=> 1,6-Dihydroxy-5-methylcyclohexa-2,4-dienecarboxylate + NAD+ (R05665, EC 1.14.12.-). Catalysed by benzoate/toluate 1,2-dioxygenase subunit alpha: CLM76_07025, CLM76_07055; benzoate/toluate 1,2-dioxygenase subunit beta: benB; benzoate/toluate 1,2-dioxygenase reductase component: CLM76_07035.
8) 1,6-Dihydroxy-5-methylcyclohexa-2,4-dienecarboxylate <=> 2,3-Dihydroxytoluene. 1,6-Dihydroxy-5-methylcyclohexa-2,4-dienecarboxylate + NAD+ <=> 2,3-Dihydroxytoluene + CO2 + NADH + H+ (R05309, EC 1.3.1.-). Catalysed by dihydroxycyclohexadiene carboxylate dehydrogenase: benD.

## Methylcitrate cycle (module M00982, complete in this genome)
1) Oxaloacetate + Propanoyl-CoA <=> 2-Methylcitrate. 2-Methylcitrate + CoA <=> Propanoyl-CoA + Oxaloacetate + H2O (R00931, EC 2.3.3.5). Catalysed by 2-methylcitrate synthase: CLM76_12690.
2) 2-Methylcitrate <=> 2-Methyl-trans-aconitate. 2-Methylcitrate <=> 2-Methyl-trans-aconitate + H2O (R11263, EC 4.2.1.117). Catalysed by 2-methylcitrate dehydratase (2-methyl-trans-aconitate forming): acnD (CLM76_12695).
3) 2-Methyl-trans-aconitate <=> (Z)-But-2-ene-1,2,3-tricarboxylate (R11264, EC 5.3.3.-). Catalysed by 2-methylaconitate isomerase: prpF (CLM76_12700).
4) (Z)-But-2-ene-1,2,3-tricarboxylate <=> (2S,3R)-3-Hydroxybutane-1,2,3-tricarboxylate. (2S,3R)-3-Hydroxybutane-1,2,3-tricarboxylate <=> (Z)-But-2-ene-1,2,3-tricarboxylate + H2O (R04425, EC 4.2.1.99). Catalysed by aconitate hydratase 2 / 2-methylisocitrate dehydratase: acnB (CLM76_14480); aconitate hydratase A / 2-methylisocitrate dehydratase: acnA (CLM76_03125), CLM76_06780.
5) (2S,3R)-3-Hydroxybutane-1,2,3-tricarboxylate <=> Succinate. (2S,3R)-3-Hydroxybutane-1,2,3-tricarboxylate <=> Pyruvate + Succinate (R00409, EC 4.1.3.30). Catalysed by isocitrate/methylisocitrate lyase: CLM76_11775; methylisocitrate lyase: CLM76_12685.
6) Succinate <=> Fumarate. Quinone + Succinate <=> Hydroquinone + Fumarate (R02164, EC 1.3.5.1). Catalysed by succinate dehydrogenase flavoprotein subunit: CLM76_11615; succinate dehydrogenase iron-sulfur subunit: sdhB (CLM76_11620); succinate dehydrogenase cytochrome b subunit: sdhC (CLM76_11605); succinate dehydrogenase membrane anchor subunit: sdhD (CLM76_11610); succinate dehydrogenase flavoprotein subunit: CLM76_07765; succinate dehydrogenase iron-sulfur subunit: CLM76_07770; succinate dehydrogenase subunit C: CLM76_07775; succinate dehydrogenase subunit D: CLM76_07780.
7) Fumarate <=> (S)-Malate. (S)-Malate <=> Fumarate + H2O (R01082, EC 4.2.1.2). Catalysed by fumarate hydratase, class I: CLM76_15430; fumarate hydratase, class II: aspA (CLM76_14325).
8) (S)-Malate <=> Oxaloacetate. (S)-Malate + NAD+ <=> Oxaloacetate + NADH + H+ (R00342, EC 1.1.1.37). Catalysed by malate dehydrogenase: CLM76_17925. Alternatively: (S)-Malate + Quinone <=> Oxaloacetate + Hydroquinone (R00361, EC 1.1.5.4). Catalysed by malate dehydrogenase (quinone): mqo (CLM76_00640).

## Ectoine biosynthesis, aspartate => ectoine (module M00033, complete in this genome)
1) L-Aspartate <=> 4-Phospho-L-aspartate. ATP + L-Aspartate <=> ADP + 4-Phospho-L-aspartate (R00480, EC 2.7.2.4). Catalysed by aspartate kinase: CLM76_09935.
2) 4-Phospho-L-aspartate <=> L-Aspartate 4-semialdehyde. L-Aspartate 4-semialdehyde + Orthophosphate + NADP+ <=> 4-Phospho-L-aspartate + NADPH + H+ (R02291, EC 1.2.1.11). Catalysed by aspartate-semialdehyde dehydrogenase: asd (CLM76_14185).
3) L-Aspartate 4-semialdehyde <=> L-2,4-Diaminobutanoate. L-Glutamate + L-Aspartate 4-semialdehyde <=> 2-Oxoglutarate + L-2,4-Diaminobutanoate (R06977, EC 2.6.1.76). Catalysed by diaminobutyrate-2-oxoglutarate transaminase: ectB (CLM76_15280); L-2,4-diaminobutyrate transaminase: CLM76_01755.
4) L-2,4-Diaminobutanoate <=> N(gamma)-Acetyldiaminobutyrate. L-2,4-Diaminobutanoate + Acetyl-CoA <=> N(gamma)-Acetyldiaminobutyrate + CoA (R06978, EC 2.3.1.178). Catalysed by L-2,4-diaminobutyric acid acetyltransferase: ectA (CLM76_15285).
5) N(gamma)-Acetyldiaminobutyrate <=> Ectoine. N(gamma)-Acetyldiaminobutyrate <=> H2O + Ectoine (R06979, EC 4.2.1.108). Catalysed by L-ectoine synthase: CLM76_15275.

## Pentose phosphate pathway, non-oxidative phase, fructose-6P => ribose-5P (module M00007, complete in this genome)
1) D-Fructose 6-phosphate + D-Glyceraldehyde 3-phosphate <=> D-Erythrose 4-phosphate + D-Xylulose 5-phosphate (R01067, EC 2.2.1.1). Catalysed by transketolase: tkt (CLM76_05105).
2) D-Erythrose 4-phosphate + D-Fructose 6-phosphate <=> Sedoheptulose 7-phosphate + D-Glyceraldehyde 3-phosphate. Sedoheptulose 7-phosphate + D-Glyceraldehyde 3-phosphate <=> D-Erythrose 4-phosphate + D-Fructose 6-phosphate (R08575, EC 2.2.1.2). Catalysed by transaldolase: tal (CLM76_12900).
3) Sedoheptulose 7-phosphate + D-Glyceraldehyde 3-phosphate <=> D-Ribose 5-phosphate + D-Xylulose 5-phosphate (R01641, EC 2.2.1.1). Catalysed by transketolase: tkt.
4) D-Xylulose 5-phosphate <=> D-Ribulose 5-phosphate. D-Ribulose 5-phosphate <=> D-Xylulose 5-phosphate (R01529, EC 5.1.3.1). Catalysed by ribulose-phosphate 3-epimerase: CLM76_12550.
5) D-Ribulose 5-phosphate <=> D-Ribose 5-phosphate. D-Ribose 5-phosphate <=> D-Ribulose 5-phosphate (R01056, EC 5.3.1.6). Catalysed by ribose 5-phosphate isomerase A: CLM76_05275.

## Entner-Doudoroff pathway, glucose-6P => glyceraldehyde-3P + pyruvate (module M00008, complete in this genome)
1) beta-D-Glucose 6-phosphate <=> D-Glucono-1,5-lactone 6-phosphate. beta-D-Glucose 6-phosphate + NADP+ <=> D-Glucono-1,5-lactone 6-phosphate + NADPH + H+ (R02736, EC 1.1.1.363, 1.1.1.49). Catalysed by glucose-6-phosphate 1-dehydrogenase: zwf (CLM76_13470).
2) D-Glucono-1,5-lactone 6-phosphate <=> 6-Phospho-D-gluconate. D-Glucono-1,5-lactone 6-phosphate + H2O <=> 6-Phospho-D-gluconate (R02035, EC 3.1.1.31). Catalysed by 6-phosphogluconolactonase: pgl (CLM76_13475).
3) 6-Phospho-D-gluconate <=> 2-Dehydro-3-deoxy-6-phospho-D-gluconate. 6-Phospho-D-gluconate <=> 2-Dehydro-3-deoxy-6-phospho-D-gluconate + H2O (R02036, EC 4.2.1.12). Catalysed by phosphogluconate dehydratase: CLM76_13535.
4) 2-Dehydro-3-deoxy-6-phospho-D-gluconate <=> D-Glyceraldehyde 3-phosphate + Pyruvate (R05605, EC 4.1.2.14). Catalysed by 2-dehydro-3-deoxyphosphogluconate aldolase / (4S)-4-hydroxy-2-oxoglutarate aldolase: CLM76_13480.

## Catechol ortho-cleavage, catechol => 3-oxoadipate (module M00568, complete in this genome)
1) Catechol <=> cis,cis-Muconate. Catechol + Oxygen <=> cis,cis-Muconate (R00817, EC 1.13.11.1). Catalysed by catechol 1,2-dioxygenase: catA (CLM76_07020), catA (CLM76_07050).
2) cis,cis-Muconate <=> (S)-5-Oxo-2,5-dihydrofuran-2-acetate (R06989, EC 5.5.1.1). Catalysed by muconate cycloisomerase: CLM76_07010.
3) (S)-5-Oxo-2,5-dihydrofuran-2-acetate <=> 2-Oxo-2,3-dihydrofuran-5-acetate (R06990, EC 5.3.3.4). Catalysed by muconolactone D-isomerase: catC (CLM76_07015).
4) 2-Oxo-2,3-dihydrofuran-5-acetate <=> 3-Oxoadipate. 2-Oxo-2,3-dihydrofuran-5-acetate + H2O <=> 3-Oxoadipate (R02991, EC 3.1.1.24). Catalysed by 3-oxoadipate enol-lactonase / 4-carboxymuconolactone decarboxylase: CLM76_07185.

## Ectoine degradation, ectoine => aspartate (module M00919, complete in this genome)
1) Ectoine <=> N(alpha)-Acetyl-L-2,4-diaminobutyrate. Ectoine + H2O <=> N(alpha)-Acetyl-L-2,4-diaminobutyrate (R09800, EC 3.5.4.44). Catalysed by ectoine hydrolase: doeA (CLM76_01780).
2) N(alpha)-Acetyl-L-2,4-diaminobutyrate <=> L-2,4-Diaminobutanoate. N(alpha)-Acetyl-L-2,4-diaminobutyrate + H2O <=> L-2,4-Diaminobutanoate + Acetate (R09801, EC 3.5.1.125). Catalysed by N2-acetyl-L-2,4-diaminobutanoate deacetylase: doeB (CLM76_01775).
3) L-2,4-Diaminobutanoate <=> L-Aspartate 4-semialdehyde. Reaction R06977 (ectB, CLM76_01755), as in step 3 of module M00033.
4) L-Aspartate 4-semialdehyde <=> L-Aspartate. Reaction R09805.

## Dissimilatory nitrate reduction, nitrate => ammonia (module M00530, complete in this genome)
1) Nitrate => Nitrite. Nitrite + Acceptor + H2O <=> Nitrate + Reduced acceptor (R00798, EC 1.7.99.-). Catalysed by nitrate reductase (cytochrome): CLM76_06200. Alternatively: 2 Ferrocytochrome + Nitrate <=> 2 Ferricytochrome + Nitrite + H2O (R03071, EC 1.9.6.1). Catalysed by nitrate reductase (cytochrome): CLM76_06200.
2) Nitrite <=> Ammonia. Ammonia + 3 NAD+ + 2 H2O <=> Nitrite + 3 NADH + 3 H+ (R00787, EC 1.7.1.15, 1.7.1.4). Catalysed by nitrite reductase (NADH) large subunit: CLM76_10430; nitrite reductase (NADH) small subunit: nirD (CLM76_10425); nitrite reductase [NAD(P)H] large subunit: CLM76_10435.

## Phosphate acetyltransferase-acetate kinase pathway, acetyl-CoA => acetate (module M00579, complete in this genome)
1) Acetyl-CoA <=> Acetyl phosphate. Acetyl-CoA + Orthophosphate <=> CoA + Acetyl phosphate (R00230, EC 2.3.1.8). Catalysed by phosphate acetyltransferase: CLM76_10800.
2) Acetyl phosphate <=> Acetate. ATP + Acetate <=> ADP + Acetyl phosphate (R00315, EC 2.7.2.1). Catalysed by acetate kinase: CLM76_10805.

## Reductive pentose phosphate cycle (Calvin cycle) (module M00165, partly present)
1) CO2 + D-Ribulose 1,5-bisphosphate <=> 3-Phospho-D-glycerate. Reaction R00024.
2) 3-Phospho-D-glycerate <=> 3-Phospho-D-glyceroyl phosphate. ATP + 3-Phospho-D-glycerate <=> ADP + 3-Phospho-D-glyceroyl phosphate (R01512, EC 2.7.2.3). Catalysed by phosphoglycerate kinase: pgk (CLM76_05125).
3) 3-Phospho-D-glyceroyl phosphate <=> D-Glyceraldehyde 3-phosphate. D-Glyceraldehyde 3-phosphate + Orthophosphate + NAD+ <=> 3-Phospho-D-glyceroyl phosphate + NADH + H+ (R01061, EC 1.2.1.12). Catalysed by glyceraldehyde 3-phosphate dehydrogenase (phosphorylating): gap (CLM76_13365), CLM76_13985.
4) D-Glyceraldehyde 3-phosphate <=> Glycerone phosphate (R01015, EC 5.3.1.1). Catalysed by triosephosphate isomerase (TIM): CLM76_03660.
5) D-Glyceraldehyde 3-phosphate + Glycerone phosphate <=> D-Fructose 1,6-bisphosphate. D-Fructose 1,6-bisphosphate <=> Glycerone phosphate + D-Glyceraldehyde 3-phosphate (R01068, EC 4.1.2.13). Catalysed by fructose-bisphosphate aldolase, class II: CLM76_05130.
6) D-Fructose 1,6-bisphosphate <=> D-Fructose 6-phosphate. Reaction R00762.
7) D-Fructose 6-phosphate + D-Glyceraldehyde 3-phosphate <=> D-Erythrose 4-phosphate + D-Xylulose 5-phosphate. Reaction R01067 (tkt), as in step 1 of module M00007.
8) D-Erythrose 4-phosphate + Glycerone phosphate <=> Sedoheptulose 1,7-bisphosphate. Sedoheptulose 1,7-bisphosphate <=> Glycerone phosphate + D-Erythrose 4-phosphate (R01829, EC 4.1.2.13). Catalysed by fructose-bisphosphate aldolase, class II: CLM76_05130.
9) From the product of step 7: D-Erythrose 4-phosphate + D-Fructose 6-phosphate <=> Sedoheptulose 7-phosphate + D-Glyceraldehyde 3-phosphate. Reaction R08575 (tal), as in step 2 of module M00007.
10) From the product of step 8: Sedoheptulose 1,7-bisphosphate <=> Sedoheptulose 7-phosphate. Reaction R01845.
11) Sedoheptulose 7-phosphate + D-Glyceraldehyde 3-phosphate <=> D-Ribose 5-phosphate + D-Xylulose 5-phosphate. Reaction R01641 (tkt), as in step 3 of module M00007.
12) D-Ribose 5-phosphate <=> D-Ribulose 5-phosphate. Reaction R01056 (CLM76_05275), as in step 5 of module M00007.
13) From the product of step 11: D-Xylulose 5-phosphate <=> D-Ribulose 5-phosphate. Reaction R01529 (CLM76_12550), as in step 4 of module M00007.
14) D-Ribulose 5-phosphate <=> D-Ribulose 1,5-bisphosphate. ATP + D-Ribulose 5-phosphate <=> ADP + D-Ribulose 1,5-bisphosphate (R01523, EC 2.7.1.19). Catalysed by phosphoribulokinase: CLM76_00075.

## Pentose phosphate pathway (Pentose phosphate cycle) (module M00004, partly present)
1) beta-D-Glucose 6-phosphate <=> D-Glucono-1,5-lactone 6-phosphate. Reaction R02736 (zwf), as in step 1 of module M00008. Alternatively: beta-D-Glucose 6-phosphate + NAD+ <=> D-Glucono-1,5-lactone 6-phosphate + NADH + H+ (R10907, EC 1.1.1.363). Catalysed by glucose-6-phosphate 1-dehydrogenase: zwf.
2) D-Glucono-1,5-lactone 6-phosphate <=> 6-Phospho-D-gluconate. Reaction R02035 (pgl), as in step 2 of module M00008.
3) 6-Phospho-D-gluconate <=> D-Ribulose 5-phosphate. Reaction R01528 or R10221.
4) D-Ribulose 5-phosphate <=> D-Xylulose 5-phosphate. Reaction R01529 (CLM76_12550), as in step 4 of module M00007.
5) From the product of step 3: D-Ribulose 5-phosphate <=> D-Ribose 5-phosphate. Reaction R01056 (CLM76_05275), as in step 5 of module M00007.
6) D-Ribose 5-phosphate + D-Xylulose 5-phosphate <=> Sedoheptulose 7-phosphate + D-Glyceraldehyde 3-phosphate. Reaction R01641 (tkt), as in step 3 of module M00007.
7) Sedoheptulose 7-phosphate + D-Glyceraldehyde 3-phosphate <=> D-Erythrose 4-phosphate + D-Fructose 6-phosphate. Reaction R08575 (tal), as in step 2 of module M00007.
8) D-Erythrose 4-phosphate + D-Xylulose 5-phosphate <=> D-Fructose 6-phosphate + D-Glyceraldehyde 3-phosphate. Reaction R01067 (tkt), as in step 1 of module M00007.
9) D-Fructose 6-phosphate <=> alpha-D-Glucose 6-phosphate. alpha-D-Glucose 6-phosphate <=> D-Fructose 6-phosphate (R13199, EC 5.3.1.9). Catalysed by glucose-6-phosphate isomerase: CLM76_13330, CLM76_17385, CLM76_17615.
10) alpha-D-Glucose 6-phosphate <=> beta-D-Glucose 6-phosphate (R02739, EC 5.1.3.15, 5.3.1.9). Catalysed by glucose-6-phosphate 1-epimerase: CLM76_11705; glucose-6-phosphate isomerase: CLM76_13330, CLM76_17385, CLM76_17615.

## Reductive citrate cycle (Arnon-Buchanan cycle) (module M00173, partly present)
1) Acetyl-CoA <=> Pyruvate. Reaction R01196 or R10866.
2) Pyruvate <=> Phosphoenolpyruvate. ATP + Pyruvate + H2O <=> AMP + Phosphoenolpyruvate + Orthophosphate (R00199, EC 2.7.9.2). Catalysed by pyruvate, water dikinase: CLM76_14460.
3) Phosphoenolpyruvate <=> Oxaloacetate. Orthophosphate + Oxaloacetate <=> H2O + Phosphoenolpyruvate + CO2 (R00345, EC 4.1.1.31). Catalysed by phosphoenolpyruvate carboxylase: CLM76_16440.
4) Oxaloacetate <=> (S)-Malate. Reaction R00342 (CLM76_17925), as in step 8 of module M00982.
5) (S)-Malate <=> Fumarate. Reaction R01082 (CLM76_15430, aspA), as in step 7 of module M00982.
6) Fumarate <=> Succinate. Reaction R02164 (CLM76_11615, sdhB, sdhC, sdhD, CLM76_07765, CLM76_07770, CLM76_07775, CLM76_07780), as in step 6 of module M00982.
7) Succinate <=> Succinyl-CoA. ATP + Succinate + CoA <=> ADP + Orthophosphate + Succinyl-CoA (R00405, EC 6.2.1.5). Catalysed by succinyl-CoA synthetase alpha subunit: CLM76_11645; succinyl-CoA synthetase beta subunit: CLM76_11640.
8) Succinyl-CoA <=> 2-Oxoglutarate. Reaction R01197.
9) 2-Oxoglutarate <=> Isocitrate. Isocitrate + NADP+ <=> 2-Oxoglutarate + CO2 + NADPH + H+ (R00267, EC 1.1.1.42). Catalysed by isocitrate dehydrogenase: CLM76_11815.
10) Isocitrate <=> cis-Aconitate. Isocitrate <=> cis-Aconitate + H2O (R01900, EC 4.2.1.3). Catalysed by aconitate hydratase: acnA, CLM76_06780; aconitate hydratase 2 / 2-methylisocitrate dehydratase: acnB.
11) cis-Aconitate <=> Citrate. Citrate <=> cis-Aconitate + H2O (R01325, EC 4.2.1.3). Catalysed by aconitate hydratase: acnA, CLM76_06780; aconitate hydratase 2 / 2-methylisocitrate dehydratase: acnB.
12) Citrate <=> (3S)-Citryl-CoA. Reaction R01322.
13) (3S)-Citryl-CoA <=> Oxaloacetate + Acetyl-CoA. Reaction R00354.

## Formaldehyde assimilation, serine pathway (module M00346, partly present)
1) Glycine <=> L-Serine. 5,10-Methylenetetrahydrofolate + Glycine + H2O <=> Tetrahydrofolate + L-Serine (R00945, EC 2.1.2.1). Catalysed by glycine hydroxymethyltransferase: glyA (CLM76_18145).
2) L-Serine <=> Hydroxypyruvate. L-Serine + Glyoxylate <=> Hydroxypyruvate + Glycine (R00588, EC 2.6.1.45). Catalysed by alanine-glyoxylate transaminase / serine-glyoxylate transaminase / serine-pyruvate transaminase: CLM76_02150.
3) Hydroxypyruvate <=> D-Glycerate. D-Glycerate + NAD+ <=> Hydroxypyruvate + NADH + H+ (R01388, EC 1.1.1.29, 1.1.1.81). Catalysed by glycerate dehydrogenase: CLM76_15405; glyoxylate/hydroxypyruvate reductase: CLM76_01785.
4) D-Glycerate <=> 2-Phospho-D-glycerate. D-Glycerate + ATP <=> 2-Phospho-D-glycerate + ADP (R08572, EC 2.7.1.165). Catalysed by glycerate 2-kinase: CLM76_02750.
5) 2-Phospho-D-glycerate <=> Phosphoenolpyruvate. 2-Phospho-D-glycerate <=> Phosphoenolpyruvate + H2O (R00658, EC 4.2.1.11). Catalysed by enolase 1/2/3: CLM76_09900.
6) Phosphoenolpyruvate <=> Oxaloacetate. Reaction R00345 (CLM76_16440), as in step 3 of module M00173.
7) Oxaloacetate <=> (S)-Malate. Reaction R00342 (CLM76_17925), as in step 8 of module M00982.
8) (S)-Malate <=> L-Malyl-CoA. Reaction R01256.
9) L-Malyl-CoA <=> Glyoxylate. Reaction R00473.
10) Glyoxylate <=> Glycine. Reaction R00588 (CLM76_02150), as in step 2 of module M00346.

## Dimethylsulfoniopropionate (DMSP) degradation, demethylation pathway, DMSP => methanethiol (module M00990, partly present)
1) S,S-Dimethyl-beta-propiothetin <=> 3-(Methylthio)propanoate. Reaction R10333.
2) 3-(Methylthio)propanoate <=> 3-(Methylthio)propanoyl-CoA. ATP + 3-(Methylthio)propanoate + CoA <=> AMP + Diphosphate + 3-(Methylthio)propanoyl-CoA (R10820, EC 6.2.1.44). Catalysed by 3-(methylthio)propionyl---CoA ligase: CLM76_03090, CLM76_11165.
3) 3-(Methylthio)propanoyl-CoA <=> 3-(Methylthio)acryloyl-CoA. 3-(Methylthio)propanoyl-CoA + Acceptor <=> 3-(Methylthio)acryloyl-CoA + Reduced acceptor (R11130, EC 1.3.99.41). Catalysed by 3-(methylsulfanyl)propanoyl-CoA dehydrogenase: CLM76_03080, CLM76_11160, CLM76_12995.
4) 3-(Methylthio)acryloyl-CoA <=> Methanethiol + Acetaldehyde. 3-(Methylthio)acryloyl-CoA + 2 H2O <=> Acetaldehyde + Methanethiol + CoA + CO2 (R10936, EC 4.2.1.155). Catalysed by (methylthio)acryloyl-CoA hydratase: CLM76_03085.

## Sulfur oxidation, tetrathionate intermediate (S4I) pathway, thiosulfate => sulfur + sulfate + thiosulfate (module M00984, partly present)
1) Thiosulfate <=> Tetrathionate. 2 Thiosulfate + Decylubiquinone <=> Tetrathionate + Decylubiquinol (R07177, EC 1.8.5.2). Catalysed by thiosulfate dehydrogenase (quinone) large subunit: CLM76_07740. Alternatively: 2 Thiosulfate + 2 Ferricytochrome c <=> Tetrathionate + 2 Ferrocytochrome c (R00029, EC 1.8.2.2). Catalysed by thiosulfate dehydrogenase: CLM76_18075.
2) Tetrathionate <=> Sulfur + Thiosulfate + Sulfate. Reaction R13400.

## Further reactions
  Acetyl-CoA <=> Malonyl-CoA. ATP + Acetyl-CoA + HCO3- <=> ADP + Orthophosphate + Malonyl-CoA (R00742, EC 6.4.1.2). Catalysed by acetyl-CoA carboxylase, biotin carboxylase subunit: accC (CLM76_15890); acetyl-CoA carboxylase carboxyl transferase subunit alpha: CLM76_08575; acetyl-CoA carboxylase carboxyl transferase subunit beta: CLM76_14215; acetyl-CoA carboxylase biotin carboxyl carrier protein: accB (CLM76_15885).
  3-Hydroxypropionyl-CoA <=> Propenoyl-CoA. 3-Hydroxypropionyl-CoA <=> Propenoyl-CoA + H2O (R03045, EC 4.2.1.17). Catalysed by 3-hydroxyacyl-CoA dehydrogenase / enoyl-CoA hydratase / 3-hydroxybutyryl-CoA epimerase / enoyl-CoA isomerase: CLM76_13115.
  Crotonoyl-CoA <=> (S)-3-Hydroxybutanoyl-CoA. (S)-3-Hydroxybutanoyl-CoA <=> Crotonoyl-CoA + H2O (R03026, EC 4.2.1.17). Catalysed by 3-hydroxyacyl-CoA dehydrogenase / enoyl-CoA hydratase / 3-hydroxybutyryl-CoA epimerase / enoyl-CoA isomerase: CLM76_13115.
  (S)-3-Hydroxybutanoyl-CoA <=> Acetoacetyl-CoA. (S)-3-Hydroxybutanoyl-CoA + NAD+ <=> Acetoacetyl-CoA + NADH + H+ (R01975, EC 1.1.1.35). Catalysed by 3-hydroxyacyl-CoA dehydrogenase / enoyl-CoA hydratase / 3-hydroxybutyryl-CoA epimerase / enoyl-CoA isomerase: CLM76_13115; 3-hydroxyacyl-CoA dehydrogenase: CLM76_14945.
  Acetoacetyl-CoA <=> Acetyl-CoA. 2 Acetyl-CoA <=> CoA + Acetoacetyl-CoA (R00238, EC 2.3.1.16, 2.3.1.9). Catalysed by acetyl-CoA C-acetyltransferase: CLM76_03600, CLM76_12975, CLM76_13075; acetyl-CoA acyltransferase: CLM76_13120.
  2-Hydroxymuconate <=> gamma-Oxalocrotonate (R03966, EC 5.3.2.6). Catalysed by 4-oxalocrotonate tautomerase: CLM76_06040, CLM76_06920.
  4-Hydroxy-2-oxopentanoate <=> Pyruvate + Acetaldehyde. Acetaldehyde + Pyruvate <=> 4-Hydroxy-2-oxopentanoate (R00750, EC 4.1.3.39). Catalysed by 4-hydroxy 2-oxovalerate aldolase: CLM76_17715.
  2-Hydroxy-5-methyl-cis,cis-muconate <=> 2-Oxo-5-methyl-cis-muconate (R05389, EC 5.3.2.6). Catalysed by 4-oxalocrotonate tautomerase: CLM76_06040, CLM76_06920.
  Acetoacetyl-CoA <=> (R)-3-Hydroxybutanoyl-CoA. (R)-3-Hydroxybutanoyl-CoA + NADP+ <=> Acetoacetyl-CoA + NADPH + H+ (R01977, EC 1.1.1.36). Catalysed by acetoacetyl-CoA reductase: CLM76_03395.
  Oxaloacetate + Acetyl-CoA <=> Citrate. Citrate + CoA <=> Acetyl-CoA + H2O + Oxaloacetate (R00351, EC 2.3.3.1, 2.3.3.5). Catalysed by citrate synthase: gltA (CLM76_11600); 2-methylcitrate synthase: CLM76_12690.
  Isocitrate <=> Oxalosuccinate. Isocitrate + NADP+ <=> Oxalosuccinate + NADPH + H+ (R01899, EC 1.1.1.42). Catalysed by isocitrate dehydrogenase: CLM76_11815.
  Oxalosuccinate <=> 2-Oxoglutarate. Oxalosuccinate <=> 2-Oxoglutarate + CO2 (R00268, EC 1.1.1.42). Catalysed by isocitrate dehydrogenase: CLM76_11815.
  2-Oxoglutarate <=> L-Glutamate. L-Glutamate + NADP+ + H2O <=> 2-Oxoglutarate + Ammonia + NADPH + H+ (R00248, EC 1.4.1.13, 1.4.1.4). Catalysed by glutamate dehydrogenase (NADP+): CLM76_03915, CLM76_17965; glutamate synthase (NADPH) large chain: CLM76_09880; glutamate synthase (NADPH) small chain: CLM76_09885.
  5-Aminopentanoate <=> 5-Oxopentanoate. 5-Aminopentanoate + 2-Oxoglutarate <=> 5-Oxopentanoate + L-Glutamate (R02274, EC 2.6.1.48). Catalysed by 4-aminobutyrate aminotransferase / (S)-3-amino-2-methylpropionate transaminase / 5-aminovalerate transaminase: gabT (CLM76_07720), gabT (CLM76_09790).
  5-Oxopentanoate <=> Glutarate. 5-Oxopentanoate + NAD+ + H2O <=> Glutarate + NADH + H+ (R02401, EC 1.2.1.20). Catalysed by succinate-semialdehyde dehydrogenase / glutarate-semialdehyde dehydrogenase: CLM76_01130, gabD (CLM76_07715), gabD (CLM76_15915).
  (S)-2-Hydroxyglutarate <=> 2-Oxoglutarate. (S)-2-Hydroxyglutarate + Quinone <=> 2-Oxoglutarate + Hydroquinone (R12217, EC 1.1.5.13). Catalysed by (S)-2-hydroxyglutarate dehydrogenase: CLM76_09820.
  Glutaryl-CoA <=> Crotonoyl-CoA. Glutaryl-CoA + Electron-transferring flavoprotein <=> Crotonoyl-CoA + Reduced electron-transferring flavoprotein + CO2 (R02488, EC 1.3.8.6). Catalysed by glutaryl-CoA dehydrogenase: CLM76_09810.
  L-Lysine <=> D-Lysine (R00460, EC 5.1.1.10). Catalysed by amino-acid racemase: CLM76_09705.
  2-Oxoadipate <=> (R)-2-Hydroxyglutarate. 2-Oxoadipate + Oxygen <=> (R)-2-Hydroxyglutarate + CO2 (R13011, EC 1.13.11.93). Catalysed by 2-oxoadipate dioxygenase/decarboxylase: CLM76_07135.
  2-(1,2-Epoxy-1,2-dihydrophenyl)acetyl-CoA <=> 2-Oxepin-2(3H)-ylideneacetyl-CoA (R09837, EC 5.3.3.18). Catalysed by 2-(1,2-epoxy-1,2-dihydrophenyl)acetyl-CoA isomerase: CLM76_14930.
  3-Oxo-5,6-dehydrosuberyl-CoA <=> 5-Carboxy-2-pentenoyl-CoA. 3-Oxo-5,6-dehydrosuberyl-CoA + CoA <=> 5-Carboxy-2-pentenoyl-CoA + Acetyl-CoA (R09839, EC 2.3.1.223). Catalysed by 2-(1,2-epoxy-1,2-dihydrophenyl)acetyl-CoA isomerase: CLM76_14930.
  5-Carboxy-2-pentenoyl-CoA <=> (3S)-3-Hydroxyadipyl-CoA. 5-Carboxy-2-pentenoyl-CoA + H2O <=> (3S)-3-Hydroxyadipyl-CoA (R06942, EC 4.2.1.17). Catalysed by 3-hydroxyacyl-CoA dehydrogenase / enoyl-CoA hydratase / 3-hydroxybutyryl-CoA epimerase / enoyl-CoA isomerase: CLM76_13115.
  (3S)-3-Hydroxyadipyl-CoA <=> 3-Oxoadipyl-CoA. (3S)-3-Hydroxyadipyl-CoA + NAD+ <=> 3-Oxoadipyl-CoA + NADH + H+ (R06941, EC 1.1.1.157, 1.1.1.35). Catalysed by 3-hydroxybutyryl-CoA dehydrogenase: CLM76_06955, CLM76_11170, CLM76_14890; 3-hydroxyacyl-CoA dehydrogenase / enoyl-CoA hydratase / 3-hydroxybutyryl-CoA epimerase / enoyl-CoA isomerase: CLM76_13115.
  3-Oxoadipyl-CoA <=> Succinyl-CoA. Succinyl-CoA + Acetyl-CoA <=> CoA + 3-Oxoadipyl-CoA (R00829, EC 2.3.1.16, 2.3.1.174). Catalysed by acetyl-CoA acyltransferase: CLM76_13120; 3-oxoadipyl-CoA thiolase: pcaF (CLM76_07180).
  Acetate <=> Acetyl-CoA. ATP + Acetate + CoA <=> AMP + Diphosphate + Acetyl-CoA (R00235, EC 6.2.1.1). Catalysed by acetyl-CoA synthetase: acs (CLM76_02340), CLM76_12985.
  10-Formyltetrahydrofolate <=> 5,10-Methenyltetrahydrofolate. 5,10-Methenyltetrahydrofolate + H2O <=> 10-Formyltetrahydrofolate + H+ (R01655, EC 3.5.4.9). Catalysed by methylenetetrahydrofolate dehydrogenase (NADP+) / methenyltetrahydrofolate cyclohydrolase: CLM76_15505.
  5,10-Methenyltetrahydrofolate <=> 5,10-Methylenetetrahydrofolate. 5,10-Methylenetetrahydrofolate + NADP+ <=> 5,10-Methenyltetrahydrofolate + NADPH (R01220, EC 1.5.1.5). Catalysed by methylenetetrahydrofolate dehydrogenase (NADP+) / methenyltetrahydrofolate cyclohydrolase: CLM76_15505.
  5,10-Methylenetetrahydrofolate <=> 5-Methyltetrahydrofolate. 5-Methyltetrahydrofolate + NAD+ <=> 5,10-Methylenetetrahydrofolate + NADH + H+ (R07168, EC 1.5.1.54). Catalysed by methylenetetrahydrofolate reductase (NADH): metF (CLM76_05070).
  Maleamate <=> Maleic acid. Maleic acid + Ammonia <=> Maleamate + H2O (R03540, EC 3.5.1.107). Catalysed by maleamate amidohydrolase: CLM76_08855.
  Maleic acid <=> Fumarate (R01087, EC 5.2.1.1). Catalysed by maleate isomerase: CLM76_12100.
  (2R)-3-Sulfolactate <=> 3-Sulfopyruvate. (2R)-3-Sulfolactate + NAD+ <=> 3-Sulfopyruvate + NADH + H+ (R07136, EC 1.1.1.37). Catalysed by malate dehydrogenase: CLM76_17925.
  D-Galactonate <=> 2-Dehydro-3-deoxy-D-galactonate. D-Galactonate <=> 2-Dehydro-3-deoxy-D-galactonate + H2O (R03033, EC 4.2.1.6). Catalysed by galactonate dehydratase: CLM76_13505.
  3-Oxopropanoate <=> Acetyl-CoA. 3-Oxopropanoate + CoA + NAD+ <=> Acetyl-CoA + CO2 + NADH + H+ (R00705, EC 1.2.1.18, 1.2.1.27). Catalysed by malonate-semialdehyde dehydrogenase (acetylating) / methylmalonate-semialdehyde dehydrogenase: mmsA (CLM76_00730), mmsA (CLM76_01120), mmsA (CLM76_03075), mmsA (CLM76_07830).
  3-Oxopropanoate <=> Acetyl-CoA. 3-Oxopropanoate + CoA + NADP+ <=> Acetyl-CoA + CO2 + NADPH + H+ (R00706, EC 1.2.1.18). Catalysed by malonate-semialdehyde dehydrogenase (acetylating) / methylmalonate-semialdehyde dehydrogenase: mmsA.
  D-Fructose 6-phosphate <=> D-Fructose 1,6-bisphosphate. ATP + D-Fructose 6-phosphate <=> ADP + D-Fructose 1,6-bisphosphate (R00756, EC 2.7.1.11). Catalysed by ATP-dependent phosphofructokinase / diphosphate-dependent phosphofructokinase: CLM76_15865.
  Oxaloacetate <=> Phosphoenolpyruvate. ATP + Oxaloacetate <=> ADP + Phosphoenolpyruvate + CO2 (R00341, EC 4.1.1.49). Catalysed by phosphoenolpyruvate carboxykinase (ATP): CLM76_17970.
  (S)-Malate <=> Pyruvate + CO2. (S)-Malate + NADP+ <=> Pyruvate + CO2 + NADPH + H+ (R00216, EC 1.1.1.40). Catalysed by malate dehydrogenase (oxaloacetate-decarboxylating)(NADP+): CLM76_02495.
  Sulfate <=> Adenylyl sulfate. ATP + Sulfate <=> Diphosphate + Adenylyl sulfate (R00529, EC 2.7.7.4). Catalysed by sulfate adenylyltransferase subunit 1: CLM76_17445; sulfate adenylyltransferase subunit 2: CLM76_17450.
  3'-Phosphoadenylyl sulfate <=> Sulfite. Thioredoxin + 3'-Phosphoadenylyl sulfate <=> Thioredoxin disulfide + Sulfite + Adenosine 3',5'-bisphosphate (R02021, EC 1.8.4.8). Catalysed by phosphoadenosine phosphosulfate reductase: CLM76_12670.
  Sulfite <=> Hydrogen sulfide. Hydrogen sulfide + 3 NADP+ + 3 H2O <=> Sulfite + 3 NADPH + 3 H+ (R00858, EC 1.8.1.2). Catalysed by sulfite reductase (NADPH) hemoprotein beta-component: CLM76_15200.
  Nitrite <=> Ammonia. Ammonia + 3 NADP+ + 2 H2O <=> Nitrite + 3 NADPH + 3 H+ (R00789, EC 1.7.1.4). Catalysed by nitrite reductase [NAD(P)H] large subunit: CLM76_10435.
  Acetaldehyde <=> Acetate. Acetaldehyde + NAD+ + H2O <=> Acetate + NADH + H+ (R00710, EC 1.2.1.3). Catalysed by aldehyde dehydrogenase (NAD+): CLM76_07590.
  Acetate <=> Acetyl-CoA. ATP + Acetate + CoA <=> ADP + Acetyl-CoA + Orthophosphate (R00229, EC 6.2.1.13). Catalysed by acetate---CoA ligase (ADP-forming): CLM76_16155.
  Acetaldehyde <=> Acetate. Acetaldehyde + NADP+ + H2O <=> Acetate + NADPH + H+ (R00711, EC 1.2.1.-). Catalysed by aldehyde dehydrogenase: CLM76_01930.
  Glycolate <=> Glyoxylate. Glycolate + NADP+ <=> Glyoxylate + NADPH + H+ (R00465, EC 1.1.1.79). Catalysed by glyoxylate/hydroxypyruvate reductase: CLM76_01785.
  Glycolate <=> Glyoxylate. Glycolate + Oxygen <=> Glyoxylate + Hydrogen peroxide (R00475, EC 1.1.3.15). Catalysed by glycolate dehydrogenase FAD-linked subunit: CLM76_02195; glycolate dehydrogenase FAD-binding subunit: CLM76_02200; glycolate dehydrogenase iron-sulfur subunit: CLM76_02205.
  Glycolate <=> Glyoxylate. Glycolate + Acceptor <=> Glyoxylate + Reduced acceptor (R00476, EC 1.1.99.14). Catalysed by glycolate dehydrogenase FAD-linked subunit: CLM76_02195; glycolate dehydrogenase FAD-binding subunit: CLM76_02200; glycolate dehydrogenase iron-sulfur subunit: CLM76_02205.
  Glycolate <=> Glyoxylate. Glycolate + NAD+ <=> Glyoxylate + NADH + H+ (R00717, EC 1.1.1.29). Catalysed by glycerate dehydrogenase: CLM76_15405.
  (S)-Malate <=> Glyoxylate. (S)-Malate + CoA <=> Acetyl-CoA + H2O + Glyoxylate (R00472, EC 2.3.3.9). Catalysed by malate synthase: CLM76_06415.
  Pyruvate <=> Phosphoenolpyruvate. ATP + Pyruvate <=> ADP + Phosphoenolpyruvate (R00200, EC 2.7.1.40). Catalysed by pyruvate kinase: pyk (CLM76_02015), pyk (CLM76_13360).
  Pyruvate <=> Acetyl-CoA. Pyruvate + CoA + NAD+ <=> Acetyl-CoA + CO2 + NADH + H+ (R00209, EC 1.2.1.104). Catalysed by pyruvate dehydrogenase E1 component: aceE (CLM76_02380); dihydrolipoyl dehydrogenase: lpdA (CLM76_11635); pyruvate dehydrogenase E2 component (dihydrolipoyllysine-residue acetyltransferase): CLM76_02375.
  Succinate semialdehyde <=> Succinate. Succinate semialdehyde + NAD+ + H2O <=> Succinate + NADH + H+ (R00713, EC 1.2.1.16). Catalysed by succinate-semialdehyde dehydrogenase / glutarate-semialdehyde dehydrogenase: CLM76_01130, gabD.
  Succinate semialdehyde <=> Succinate. Succinate semialdehyde + NADP+ + H2O <=> Succinate + NADPH + H+ (R00714, EC 1.2.1.16, 1.2.1.79). Catalysed by succinate-semialdehyde dehydrogenase / glutarate-semialdehyde dehydrogenase: CLM76_01130, gabD.
  (S)-3-Hydroxybutanoyl-CoA <=> Acetoacetyl-CoA. (S)-3-Hydroxybutanoyl-CoA + NADP+ <=> Acetoacetyl-CoA + NADPH + H+ (R01976, EC 1.1.1.157). Catalysed by 3-hydroxybutyryl-CoA dehydrogenase: CLM76_06955, CLM76_11170, CLM76_14890.
